Nitrogen metabolism in an organism or community that the file does not name
Subsystem of Oleispira_sp_MAG_04_testmultiplegenomes (TheMEMOLab/SalmonMicrobialGenomeAtlas_SMGA), a genome-scale metabolic model of an organism or community that the file does not name. It holds 5 reactions and 6 genes.
The model file names no subsystems; reactions are grouped by the subsystem or pathway that their identifiers have in BiGG, VMH, KEGG or MetaCyc, so a group may be only a fragment of its pathway.

- H+ + Bicarbonate <=> H2O + CO2 in the cytosol. carbonate hydro lyase carbon dioxide forming (EC 4.2.1.1), encoded by Oleispira_sp._MAG_04__testmultiplegenomes.RAST.CDS.2612.
- 5 H+ + 3 NADH + Nitrite => 2 H2O + Ammonium + 3 NAD+ in the cytosol. NIRBD RXNc (EC 1.6.6.-, 1.7.1.15, 1.7.1.4), encoded by (Oleispira_sp._MAG_04__testmultiplegenomes.RAST.CDS.3296 or Oleispira_sp._MAG_04__testmultiplegenomes.RAST.CDS.3517) and Oleispira_sp._MAG_04__testmultiplegenomes.RAST.CDS.3518 and Oleispira_sp._MAG_04__testmultiplegenomes.RAST.CDS.3295.
- 5 H+ + 3 NADPH + Nitrite => 2 H2O + Ammonium + 3 NADP+ in the cytosol. Nitrite reductase NADPH (EC 1.7.1.4), encoded by Oleispira_sp._MAG_04__testmultiplegenomes.RAST.CDS.3295 or (Oleispira_sp._MAG_04__testmultiplegenomes.RAST.CDS.3517 or Oleispira_sp._MAG_04__testmultiplegenomes.RAST.CDS.3296).
- H+ + Bicarbonate + Cyanate <=> CO2 + cbmt in the cytosol. Cyanate C N lyase (EC 4.2.1.104), encoded by Oleispira_sp._MAG_04__testmultiplegenomes.RAST.CDS.1315.
- 2 H+ + cbmt => CO2 + Ammonium in the cytosol. carbamate hydro lyase (EC 3.5.1.110, 4.2.1.104), encoded by unknown gene.

Genes: Oleispira_sp._MAG_04__testmultiplegenomes.RAST.CDS.2612, Oleispira_sp._MAG_04__testmultiplegenomes.RAST.CDS.3296, Oleispira_sp._MAG_04__testmultiplegenomes.RAST.CDS.3517, Oleispira_sp._MAG_04__testmultiplegenomes.RAST.CDS.3518, Oleispira_sp._MAG_04__testmultiplegenomes.RAST.CDS.3295, Oleispira_sp._MAG_04__testmultiplegenomes.RAST.CDS.1315